Model Exported from COBRA Toolbox (emilpaulitz/PCM): MetaCyc:L-aspartate biosynthesis
Organism: an organism or community that the file does not name
4 reactions and 2 genes.

1. L-Aspartate:2-oxoglutarate aminotransferase (R00355_EXP_1), EC 2.6.1.1
   alpha-Ketoglutarate, 2-Oxoglutarate + Aspartate + 0.0205236 prot_G00554 -> Glutamate + Oxaloacetate  (chloroplast)
   Genes: ATBla_1_2G22170

2. L-Aspartate:2-oxoglutarate aminotransferase (reversible) (R00355_REV_EXP_1), EC 2.6.1.1
   Glutamate + Oxaloacetate + 0.0205236 prot_G00554 -> alpha-Ketoglutarate, 2-Oxoglutarate + Aspartate  (chloroplast)
   Genes: ATBla_1_2G22170

3. L-Aspartate:2-oxoglutarate aminotransferase (R00355_EXP_2), EC 2.6.1.1
   alpha-Ketoglutarate, 2-Oxoglutarate + Aspartate + 0.0206248 prot_G01176 -> Glutamate + Oxaloacetate  (chloroplast)
   Genes: ATBla_1_4G38830

4. L-Aspartate:2-oxoglutarate aminotransferase (reversible) (R00355_REV_EXP_2), EC 2.6.1.1
   Glutamate + Oxaloacetate + 0.0206248 prot_G01176 -> alpha-Ketoglutarate, 2-Oxoglutarate + Aspartate  (chloroplast)
   Genes: ATBla_1_4G38830